Lactobacillus plantarum subsp. plantarum ATCC 14917 (Tjmoutinho/Lactobacillus): Glutathione metabolism
Organism: Lactiplantibacillus plantarum subsp. plantarum ATCC 14917 = JCM 1149 = CGMCC 1.2437
5 reactions and 5 genes.
The model file names no subsystems; reactions are grouped by the subsystem or pathway that their identifiers have in BiGG, VMH, KEGG or MetaCyc, so a group may be only a fragment of its pathway.

- H2O + Cys-Gly <=> Glycine + L-Cysteine in the cytosol. L-cysteinylglycine dipeptidase (EC 3.4.11.1, 3.4.11.2, 3.4.11.23), encoded by 525338_._3_._peg_._180 or 525338_._3_._peg_._2448.
- ATP + Glycine + gamma-Glutamylcysteine => ADP + Phosphate + GSH + H+ in the cytosol. gamma-L-Glutamyl-L-cysteine:glycine ligase (ADP-forming) (EC 6.3.2.3), encoded by 525338_._3_._peg_._1794.
- H2O2 + 2 GSH => 2 H2O + Oxidized glutathione in the cytosol. Glutathione:hydrogen-peroxide oxidoreductase (EC 1.11.1.9), encoded by 525338_._3_._peg_._155 or 525338_._3_._peg_._155.
- 2 GSH + H2S2O3 <=> H+ + Sulfite + Oxidized glutathione + H2S in the cytosol. Thiosulfate:thiol sulfurtransferase (EC 2.8.1.3), encoded by 525338_._3_._peg_._1849.
- ATP + L-Glutamate + L-Cysteine => ADP + Phosphate + H+ + gamma-Glutamylcysteine in the cytosol. L-Glutamate:L-cysteine gamma-ligase (ADP-forming) (EC 6.3.2.2), encoded by 525338_._3_._peg_._1794.